iCN718 strain model 470.3347: Aminosugars metabolism
Organism: Acinetobacter baumannii strain 470.3347
10 reactions and 8 genes.

- D-Fructose 6-phosphate + L-Glutamine → D-Glucosamine 6-phosphate + L-Glutamate in the cytosol. Glutamine-fructose-6-phosphate transaminase (EC 2.6.1.16), encoded by ABAYE0089.
- D-Glucosamine 1-phosphate ⇌ D-Glucosamine 6-phosphate in the cytosol. Phosphoglucosamine mutase (EC 5.4.2.10), encoded by ABAYE0167.
- Acetyl-CoA + D-Glucosamine 1-phosphate → N-Acetyl-D-glucosamine 1-phosphate + CoA + H+ in the cytosol. Glucosamine-1-phosphate N-acetyltransferase (EC 2.3.1.157, 2.3.1.4), encoded by ABAYE0090.
- N-Acetyl-D-glucosamine 1-phosphate + H+ + UTP C9H11N2O15P3 ⇌ Diphosphate + UDP-N-acetyl-D-glucosamine in the cytosol. UDP-N-acetylglucosamine diphosphorylase (EC 2.7.7.23), encoded by ABAYE0090.
- H2O + UDP-N-acetyl-D-glucosamine ⇌ N-Acetyl-D-mannosamine + H+ + UDP C9H11N2O12P2 in the cytosol. UDP-N-acetyl-D-glucosamine 2-epimerase (Hydrolysis) (EC 3.2.1.183, 5.1.3.14, 5.1.3.7), encoded by ABAYE0969.
- UDP-N-acetyl-D-glucosamine ⇌ UDP-N-acetyl-D-mannosamine in the cytosol. UDP-N-acetylglucosamine 2-epimerase (EC 5.1.3.14), encoded by ABAYE0969.
- H2O + 2 NAD+ + UDP-N-acetyl-D-mannosamine → 3 H+ + 2 NADH + UDP-N-acetyl-D-mannosaminouronate in the cytosol. UDP-N-acetyl-D-mannosamine oxidoreductase (EC 1.1.1.336), encoded by ABAYE3815.
- Phosphoenolpyruvate + UDP-N-acetyl-D-glucosamine → Phosphate + UDP-N-acetyl-3-O-(1-carboxyvinyl)-D-glucosamine in the cytosol. UDP-N-acetylglucosamine 1-carboxyvinyltransferase (EC 2.5.1.7), encoded by ABAYE3133.
- H+ + NADPH + UDP-N-acetyl-3-O-(1-carboxyvinyl)-D-glucosamine → NADP+ + UDP-N-acetylmuramate in the cytosol. UDP-N-acetylenolpyruvoylglucosamine reductase (EC 1.3.1.98), encoded by ABAYE1526.
- N,N'-diacetylchitobiose + H2O → 2 N-Acetyl-D-glucosamine in the cytosol. Beta-N-acetylhexosaminidase, cytosol (EC 3.2.1.52), encoded by ABAYE3272.

Genes: ABAYE0089, ABAYE0167, ABAYE0090, ABAYE0969, ABAYE3815, ABAYE3133, ABAYE1526, ABAYE3272